bin14.mdl (vicru93/Community-scale-metabolic-modelling-in-AD): genome-scale metabolic model of an organism or community that the file does not name
File bin14.mdl.xml in the GitHub repository vicru93/Community-scale-metabolic-modelling-in-AD.

The model has 921 reactions, 929 metabolites and 974 genes. Metabolites by compartment: cytosol 839, extracellular space 90.
The model file names no subsystems; reactions are grouped by the subsystem or pathway that their identifiers have in BiGG, VMH, KEGG or MetaCyc, so a group may be only a fragment of its pathway.

Subsystems (reactions, genes):
- Exchange and demand reactions: 92, 0
- Reactions with no subsystem: 86, 119
- Purine metabolism: 51, 49
- Pyrimidine metabolism: 40, 41
- Transport: 36, 51
- Fatty acid biosynthesis: 27, 16
- Glycerophospholipid metabolism: 27, 21
- Glycine, serine and threonine metabolism: 21, 36
- Transport, extracellular: 19, 22
- Phenylalanine, tyrosine and tryptophan biosynthesis: 19, 30
- Porphyrin and chlorophyll metabolism: 18, 6
- Arginine and proline metabolism: 17, 27
- Galactose metabolism: 17, 44
- Folate biosynthesis: 15, 24
- Glycolysis / Gluconeogenesis: 14, 48
- Histidine metabolism: 14, 25
- Amino sugar and nucleotide sugar metabolism: 14, 28
- Nicotinate and nicotinamide metabolism: 14, 23
- Cysteine and methionine metabolism: 13, 25
- Citrate cycle (TCA cycle): 13, 31
- Pantothenate and CoA biosynthesis: 13, 18
- Terpenoid backbone biosynthesis: 13, 9
- Fructose and mannose metabolism: 12, 17
- Lipopolysaccharide biosynthesis: 12, 13
- Alanine, aspartate and glutamate metabolism: 12, 39
- Valine, leucine and isoleucine biosynthesis: 12, 14
- Pentose phosphate pathway: 12, 19
- Valine, leucine and isoleucine degradation: 11, 12
- Pentose and glucuronate interconversions: 11, 20
- Lysine biosynthesis: 11, 9
- Ubiquinone and other terpenoid-quinone biosynthesis: 11, 19
- Transport, Inner Membrane: 10, 17
- Starch and sucrose metabolism: 9, 32
- Alternate Carbon Metabolism: 9, 39
- Riboflavin metabolism: 8, 7
- One carbon pool by folate: 8, 12
- Fatty Acid Degradation: 8, 2
- Cofactor and Prosthetic Group Biosynthesis: 7, 6
- Transport, Outer Membrane Porin: 7, 4
- Peptidoglycan biosynthesis: 6, 5
- Vitamin B6 metabolism: 6, 10
- Propanoate metabolism: 6, 17
- Inorganic Ion Transport and Metabolism: 6, 20
- Pyruvate metabolism: 6, 22
- Streptomycin biosynthesis: 5, 26
- superpathway of chorismate metabolism: 5, 6
- Methane metabolism: 5, 6
- Cell Envelope Biosynthesis: 5, 4
- Transport, Mitochondrial: 5, 10
- Oxidative Phosphorylation: 4, 2
- Glyoxylate and dicarboxylate metabolism: 4, 4
- biotin biosynthesis I: 4, 4
- D-Glutamine and D-glutamate metabolism: 3, 6
- Thiamine metabolism: 3, 10
- Amino Acid Metabolism: 2, 2
- Murein Recycling: 2, 4
- Nitrogen metabolism: 2, 2
- Cysteine Metabolism: 2, 4
- Taurine and hypotaurine metabolism: 2, 6
- Phenylalanine metabolism: 2, 10
- Carbon fixation in photosynthetic organisms: 2, 4
- Lipoic acid metabolism: 2, 2
- Murein Biosynthesis: 2, 4
- Biotin metabolism: 2, 1
- Respiration: 2, 2
- Tryptophan metabolism: 2, 4
- Butanoate metabolism: 2, 10
- Fatty acid activation: 2, 8
- Glutathione metabolism: 2, 4
- D-Alanine metabolism: 2, 1
- aerobic respiration I (cytochrome c): 2, 4
- Transport, Nuclear: 2, 2
- Glycerolipid metabolism: 2, 4
- beta-Alanine metabolism: 2, 4
- long-chain fatty acid activation: 2, 8
- Nucleotide Salvage Pathway: 2, 2
- Fatty Acid Metabolism: 2, 0
- D-arabinose degradation II: 1, 1
- 2-deoxy-D-glucose 6-phosphate degradation: 1, 1
- Selenoamino acid metabolism: 1, 2
- Transport, Peroxisomal: 1, 2
- Steroid hormone biosynthesis: 1, 2
- L-lysine biosynthesis I: 1, 2
- glycerol degradation I: 1, 2
- Transport, periplasmatic: 1, 4
- superoxide radicals degradation: 1, 2
- Oxidoreduction of electron transfer metabolites: 1, 9
- Tyrosine metabolism: 1, 2
- Methionine Metabolism: 1, 2
- acetoin degradation: 1, 1
- Sulfur metabolism: 1, 3
- Inositol phosphate metabolism: 1, 2
- Caprolactam degradation: 1, 2
- Nucleotide Metabolism: 1, 2
- Aminobenzoate degradation: 1, 5
- Cofactor and Prosthetic Group Metabolism: 1, 2
- muropeptide degradation: 1, 2
- sedoheptulose bisphosphate bypass: 1, 4
- Sphingolipid metabolism: 1, 2
- pyruvate fermentation to acetate and lactate I: 1, 14
- superpathway of branched chain amino acid biosynthesis: 1, 2
- ATP biosynthesis: 1, 6
- ARG transport: 1, 2
- UDP-N-acetyl-beta-L-fucosamine biosynthesis: 1, 2
- thioredoxin pathway: 1, 2
- glycogen degradation I: 1, 4
- thiazole component of thiamine diphosphate biosynthesis I: 1, 1
- Lysine degradation: 1, 0
- aminopropanol phosphate biosynthesis II: 1, 0
- L-lysine degradation VII: 1, 0
- superpathway of (Kdo)2-lipid A biosynthesis: 1, 0
- Teichoic acid biosynthesis: 1, 0
- Lipids: 1, 0
- Fatty acid elongation: 1, 0
- rubber biosynthesis: 1, 0
- ophiobolin F biosynthesis: 1, 0

Biomass reaction GramNegativeBiomass: 0.0121667 DNA + 0.544167 Protein + 0.191167 mRNA + 0.00160004 CoA + 0.00160004 ACP + 0.00160004 NAD + 0.00160004 NADP + 0.00160004 K+ + 0.00160004 Mg + 0.00160004 fe3 + 0.00160004 Ca2+ + 0.00160004 Cl- + 0.00160004 Co2+ + 0.00160004 Cu2+ + 0.00160004 FAD + 0.00160004 Fe2+ + 0.00160004 Mn2+ + 0.00160004 Sulfate + 0.00160004 Zn2+ + 0.00160004 Pyridoxal phosphate + 0.00160004 Riboflavin + 0.00160004 S-Adenosyl-L-methionine + 0.00160004 10-Formyltetrahydrofolate + 0.00160004 Tetrahydrofolate + 0.00160004 5-Methyltetrahydrofolate + 0.00160004 GSH + 0.00160004 Heme + 0.00160004 Siroheme + 0.00160004 Spermidine + 0.00160004 Putrescine + 0.00160004 TPP + 0.00160004 Ubiquinone-8 + 0.00160004 2-Demethylmenaquinone 8 + 0.00160004 Menaquinone 8 + 0.00160004 Calomide + 0.0248035 Stearoylcardiolipin (B. subtilis) + 0.0248035 Phosphatidylglycerol dioctadecanoyl + 0.0248035 phosphatidylethanolamine dioctadecanoyl + 0.0320793 Lauroyl-KDO2-lipid IV(A) + 0.0320793 Bactoprenyl diphosphate + 0.0320793 Peptidoglycan polymer (n subunits) + 40 ATP + 40 H2O => 0.00160004 apo-ACP + 39.9984 Phosphate + 0.00160004 Dimethylbenzimidazole + 0.00160004 Cobinamide + 0.0320793 Peptidoglycan polymer (n-1 subunits) + 40 ADP + 40 H+ + Biomass